Organism: Homo sapiens
Category: Metabolic

Reactions and transport
1. NADH + Dihydroxyacetone phosphate + Hydrogen Ion => NAD + Glycerol 3-phosphate; catalyst: Glycerol-3-phosphate dehydrogenase [NAD(+)], cytoplasmic (GPD1)
2. Eicosanoyl-CoA + Glycerol 3-phosphate => Coenzyme A + LPA(20:0/0:0); catalyst: Glycerol-3-phosphate acyltransferase 1, mitochondrial (GPAM)
3. LPA(20:0/0:0) + Isodocosanoyl-CoA => Coenzyme A + PA(20:0/i-22:0); catalyst: 1-acyl-sn-glycerol-3-phosphate acyltransferase alpha (AGPAT1)
4. Water + PA(20:0/i-22:0) => DG(20:0/i-22:0/0:0) + Phosphate; catalyst: Phosphatidate phosphatase LPIN1 (LPIN1)
5. DG(20:0/i-22:0/0:0) + Octanoyl-CoA => Coenzyme A + TG(20:0/i-22:0/8:0); catalyst: Diacylglycerol O-acyltransferase 1 (DGAT1)

Linked pathways
Glycolysis via Dihydroxyacetone phosphate

Proteins
Glycerol-3-phosphate acyltransferase 1, mitochondrial (GPAM, Q9HCL2); Glycerol-3-phosphate dehydrogenase [NAD(+)], cytoplasmic (GPD1, P21695); 1-acyl-sn-glycerol-3-phosphate acyltransferase alpha (AGPAT1, Q99943); Diacylglycerol O-acyltransferase 1 (DGAT1, O75907); Phosphatidate phosphatase LPIN1 (LPIN1, Q14693)

Metabolites
Coenzyme A; DG(20:0/i-22:0/0:0); Dihydroxyacetone phosphate; Eicosanoyl-CoA; Glycerol 3-phosphate; Hydrogen Ion; Isodocosanoyl-CoA; LPA(20:0/0:0); NAD; NADH; Octanoyl-CoA; PA(20:0/i-22:0); Phosphate; TG(20:0/i-22:0/8:0); Water

Summary
A triglyceride (TG, triacylglycerol, TAG, or triacylglyceride) is an ester derived from glycerol and three fatty acids. Triglycerides are the main constituents of body fat in humans and other animals, as well as vegetable fat. They are also present in the blood to enable the bidirectional transference of adipose fat and blood glucose from the liver, and are a major component of human skin oils. (Wikipedia) De novo biosynthesis of triglycerides is also known as the phosphatidic acid pathway, and it is mainly associated with the liver and adipose tissue. All membrane-localized enzymes are coloured dark green in the image. First, dihydroxyacetone phosphate (or glycerone phosphate) from glycolysis is used by the cytosolic enzyme glycerol-3-phosphate dehydrogenase [NAD(+)] to synthesize sn-glycerol 3-phosphate. Second, the mitochondrial outer membrane enzyme glycerol-3-phosphate acyltransferase esterifies an acyl-group to the sn-1 position of sn-glycerol 3-phosphate to form 1-acyl-sn-glycerol 3-phosphate (lysophosphatidic acid or LPA). The next three steps are localized to the endoplasmic reticulum membrane. The enzyme 1-acyl-sn-glycerol-3-phosphate acyltransferase converts LPA into phosphatidic acid (1,2-diacyl-sn-glycerol 3-phosphate) by esterifying an acyl-group to the sn-2 position of the glycerol backbone. Next, magnesium-dependent phosphatidate phosphatase catalyzes the conversion of phosphatidic acid into diacylglycerol. Last, the enzyme diacylglycerol O-acyltransferase synthesizes triacylglycerol from diacylglycerol and a fatty acyl-CoA.

References
PMID 18238778, PMID 21873652, PMID 16214399, PMID 8944226, PMID 24549054, PMID 7772607, PMID 14702039, PMID 17974005

Pathway: De Novo Triacylglycerol Biosynthesis TG(20:0/i-22:0/8:0) (SMP0034371, PW035273)